One subsystem of 1_BLASTP (AuReMe/MeneVal), a genome-scale metabolic model of an organism or community that the file does not name: 6 reactions and 2 genes.
The model file names no subsystems; reactions are grouped by the subsystem or pathway that their identifiers have in BiGG, VMH, KEGG or MetaCyc, so a group may be only a fragment of its pathway.

reaction | equation | compartment | EC | gene rule | PMID
Methionine aminopeptidase | H2O + an N-terminal-L-methionyl-L-cysteinyl-[protein] => L-methionine + an N-terminal L-cysteinyl-[protein] | cytosol | - | c0203 | -
RXN-17881 | hydrogen peroxide + an N-terminal L-cysteinyl-[protein] => H2O + an N-terminal 3-sulfeno-L-alanyl-[protein] | cytosol | - | - | -
RXN-17882 | an N-terminal 3-sulfeno-L-alanyl-[protein] + hydrogen peroxide => H2O + an N-terminal 3-sulfino-L-alanyl-[protein] | cytosol | - | - | -
RXN-17883 | hydrogen peroxide + an N-terminal 3-sulfino-L-alanyl-[protein] => H+ + an N-terminal 3-sulfo-L-alanyl-[protein] + H2O | cytosol | - | - | -
RXN-17892 | an N-terminal-Nα-acetyl-L-methionyl-L-asparaginyl-[protein] + H2O => an N-terminal L-asparaginyl-[protein] + N-acetyl-L-methionine | cytosol | - | c1801 | -
RXN-17893 | an N-terminal Nα-acetyl-L-methionyl-L-glutaminyl-[protein] + H2O => N-acetyl-L-methionine + an N-terminal L-glutaminyl-[protein] | cytosol | - | c1801 | -

Subsystem: Arg/N-end rule pathway (eukaryotic)